A KEGG organism pathway
Organism: Actibacterium sp. EMB200-NS6 (Prokaryotes > Bacteria > Alphaproteobacteria > Actibacterium)
Projected from a reference pathway through KEGG orthologs, so not all of it need apply to this organism.
Only part of this genome's gene assignments is listed here.

## Reaction sequence 1
Step 1: IMP => Xanthosine 5'-phosphate. IMP + NAD+ + H2O <=> Xanthosine 5'-phosphate + NADH + H+ (R01130, EC 1.1.1.205). Catalysed by IMP dehydrogenase: TQ29_09285.
Step 2: Xanthosine 5'-phosphate => GMP. ATP + Xanthosine 5'-phosphate + Ammonia <=> AMP + Diphosphate + GMP (R01230, EC 6.3.5.2). Catalysed by GMP synthase (glutamine-hydrolysing): TQ29_06255, guaA (TQ29_09360). Alternatively: ATP + Xanthosine 5'-phosphate + L-Glutamine + H2O <=> AMP + Diphosphate + GMP + L-Glutamate (R01231, EC 6.3.5.2). Catalysed by GMP synthase (glutamine-hydrolysing): TQ29_06255, guaA.
Step 3: GMP <=> GDP. ATP + GMP <=> ADP + GDP (R00332, EC 2.7.4.8). Catalysed by guanylate kinase: TQ29_08730.
Step 4: GDP <=> GTP. ATP + GDP <=> ADP + GTP (R00330, EC 2.7.4.6). Catalysed by nucleoside-diphosphate kinase: ndk (TQ29_07575).

## Reaction sequence 2
Step 1: UMP <=> UDP. ATP + UMP <=> ADP + UDP (R00158, EC 2.7.4.22). Catalysed by uridylate kinase: pyrH (TQ29_08530).
Step 2: UDP <=> UTP. ATP + UDP <=> ADP + UTP (R00156, EC 2.7.4.6). Catalysed by nucleoside-diphosphate kinase: ndk.
Step 3: UTP => CTP. ATP + UTP + Ammonia <=> ADP + Orthophosphate + CTP (R00571, EC 6.3.4.2). Catalysed by CTP synthase: TQ29_12050. Alternatively: ATP + UTP + L-Glutamine + H2O <=> ADP + Orthophosphate + CTP + L-Glutamate (R00573, EC 6.3.4.2). Catalysed by CTP synthase: TQ29_12050.
Step 4: CTP <=> CDP. ATP + CDP <=> ADP + CTP (R00570, EC 2.7.4.6). Catalysed by nucleoside-diphosphate kinase: ndk.

## Reaction sequence 3 (genes listed for only part of it)
Step 1: AMP => IMP. Reaction R00181.
Step 2: IMP => Inosine. IMP + H2O <=> Inosine + Orthophosphate (R01126, EC 3.1.3.5). Catalysed by 5'/3'-nucleotidase: TQ29_06505; 5'-nucleotidase / UDP-sugar diphosphatase: TQ29_04440.
Step 3: From the substrate of step 1: AMP => Adenosine. AMP + H2O <=> Adenosine + Orthophosphate (R00183, EC 3.1.3.5). Catalysed by 5'/3'-nucleotidase: TQ29_06505; 5'-nucleotidase / UDP-sugar diphosphatase: TQ29_04440.
Step 4: Adenosine => Inosine. Adenosine + H2O <=> Inosine + Ammonia (R01560, EC 3.5.4.4). Catalysed by adenosine deaminase: TQ29_04335; purine-nucleoside/S-methyl-5'-thioadenosine phosphorylase / adenosine deaminase: TQ29_03170.
Step 5: Inosine <=> Hypoxanthine. Inosine + Orthophosphate <=> Hypoxanthine + alpha-D-Ribose 1-phosphate (R01863, EC 2.4.2.1). Catalysed by purine-nucleoside phosphorylase: TQ29_02495; purine-nucleoside/S-methyl-5'-thioadenosine phosphorylase / adenosine deaminase: TQ29_03170.
Step 6: Hypoxanthine => Xanthine. Hypoxanthine + NAD+ + H2O <=> Xanthine + NADH + H+ (R01768, EC 1.17.1.4). Catalysed by xanthine dehydrogenase small subunit: TQ29_02740; xanthine dehydrogenase large subunit: TQ29_02735.
Step 7: Xanthine => Urate. Xanthine + NAD+ + H2O <=> Urate + NADH + H+ (R02103, EC 1.17.1.4). Catalysed by xanthine dehydrogenase small subunit: TQ29_02740; xanthine dehydrogenase large subunit: TQ29_02735.

## Reaction sequence 4
Step 1: IMP => N6-(1,2-Dicarboxyethyl)-AMP. GTP + IMP + L-Aspartate <=> GDP + Orthophosphate + N6-(1,2-Dicarboxyethyl)-AMP (R01135, EC 6.3.4.4). Catalysed by adenylosuccinate synthase: TQ29_12035.
Step 2: N6-(1,2-Dicarboxyethyl)-AMP => AMP. N6-(1,2-Dicarboxyethyl)-AMP <=> Fumarate + AMP (R01083, EC 4.3.2.2). Catalysed by adenylosuccinate lyase: TQ29_07975.
Step 3: AMP <=> ADP. ATP + AMP <=> 2 ADP (R00127, EC 2.7.4.3). Catalysed by adenylate kinase: TQ29_02040.
Step 4: ADP <=> ATP. ATP + NDP <=> ADP + Nucleoside triphosphate (R00331, EC 2.7.4.6). Catalysed by nucleoside-diphosphate kinase: ndk.

## Reaction sequence 5
Step 1: GMP => Guanosine. GMP + H2O <=> Guanosine + Orthophosphate (R01227, EC 3.1.3.5). Catalysed by 5'/3'-nucleotidase: TQ29_06505; 5'-nucleotidase / UDP-sugar diphosphatase: TQ29_04440.
Step 2: Guanosine <=> Guanine. Guanosine + Orthophosphate <=> Guanine + alpha-D-Ribose 1-phosphate (R02147, EC 2.4.2.1). Catalysed by purine-nucleoside phosphorylase: TQ29_02495; purine-nucleoside/S-methyl-5'-thioadenosine phosphorylase / adenosine deaminase: TQ29_03170.
Step 3: Guanine => Xanthine. Guanine + H2O <=> Xanthine + Ammonia (R01676, EC 3.5.4.3). Catalysed by guanine deaminase: TQ29_14340.
Step 4: Xanthine => Urate. Reaction R02103 (TQ29_02740, TQ29_02735), as in step 7 of reaction sequence 3.

## Reaction sequence 6
Step 1: ADP => dADP. dADP + Thioredoxin disulfide + H2O <=> Thioredoxin + ADP (R02017, EC 1.17.4.1). Catalysed by ribonucleoside-diphosphate reductase alpha chain: TQ29_02785, TQ29_10515.
Step 2: dADP <=> dATP. ATP + dADP <=> ADP + dATP (R01137, EC 2.7.4.6). Catalysed by nucleoside-diphosphate kinase: ndk.
Step 3: New starting compound: GDP => dGDP. dGDP + Thioredoxin disulfide + H2O <=> GDP + Thioredoxin (R02019, EC 1.17.4.1). Catalysed by ribonucleoside-diphosphate reductase alpha chain: TQ29_02785, TQ29_10515.
Step 4: dGDP <=> dGTP. ATP + dGDP <=> ADP + dGTP (R01857, EC 2.7.4.6). Catalysed by nucleoside-diphosphate kinase: ndk.
Step 5: New starting compound: CDP => dCDP. dCDP + Thioredoxin disulfide + H2O <=> Thioredoxin + CDP (R02024, EC 1.17.4.1). Catalysed by ribonucleoside-diphosphate reductase alpha chain: TQ29_02785, TQ29_10515.
Step 6: dCDP <=> dCTP. ATP + dCDP <=> ADP + dCTP (R02326, EC 2.7.4.6). Catalysed by nucleoside-diphosphate kinase: ndk.
Step 7: New starting compound: UDP <=> dUDP. dUDP + Thioredoxin disulfide + H2O <=> Thioredoxin + UDP (R02018, EC 1.17.4.1). Catalysed by ribonucleoside-diphosphate reductase alpha chain: TQ29_02785, TQ29_10515.
Step 8: dUDP <=> dUTP. ATP + dUDP <=> ADP + dUTP (R02331, EC 2.7.4.6). Catalysed by nucleoside-diphosphate kinase: ndk.

## Reaction sequence 7
Step 1: UDP <=> dUDP. Reaction R02018 (TQ29_02785, TQ29_10515), as in step 7 of reaction sequence 6.
Step 2: dUDP <=> dUTP. Reaction R02331 (ndk), as in step 8 of reaction sequence 6.
Step 3: dUTP => dUMP. dUTP + H2O <=> dUMP + Diphosphate (R02100, EC 3.6.1.23). Catalysed by dUTP diphosphatase: TQ29_02655.
Step 4: dUMP => dTMP. 5,10-Methylenetetrahydrofolate + dUMP + NADPH + H+ <=> Tetrahydrofolate + dTMP + NADP+ (R06613, EC 2.1.1.148). Catalysed by thymidylate synthase (FAD): TQ29_03985.
Step 5: dTMP => dTDP. ATP + dTMP <=> ADP + dTDP (R02094, EC 2.7.4.9). Catalysed by dTMP kinase: TQ29_11520.
Step 6: dTDP <=> dTTP. ATP + dTDP <=> ADP + dTTP (R02093, EC 2.7.4.6). Catalysed by nucleoside-diphosphate kinase: ndk.

## Further reactions
- AMP => Adenine. AMP + H2O <=> Adenine + D-Ribose 5-phosphate (R00182, EC 3.2.2.4). Catalysed by AMP nucleosidase: TQ29_17285.
- Adenine <=> AMP. AMP + Diphosphate <=> Adenine + 5-Phospho-alpha-D-ribose 1-diphosphate (R00190, EC 2.4.2.7). Catalysed by adenine phosphoribosyltransferase: TQ29_05515.
- Adenine => Hypoxanthine. Adenine + H2O <=> Hypoxanthine + Ammonia (R01244, EC 3.5.4.2). Catalysed by adenine deaminase: TQ29_10975.
- Hypoxanthine => IMP. IMP + Diphosphate <=> Hypoxanthine + 5-Phospho-alpha-D-ribose 1-diphosphate (R01132, EC 2.4.2.8). Catalysed by hypoxanthine phosphoribosyltransferase: TQ29_09040.
- dGTP => Deoxyguanosine. dGTP + H2O <=> Deoxyguanosine + Triphosphate (R01856, EC 3.1.5.1). Catalysed by dGTPase: TQ29_07625.
- dGMP => Deoxyguanosine. dGMP + H2O <=> Deoxyguanosine + Orthophosphate (R01968, EC 3.1.3.5, 3.1.3.89). Catalysed by 5'/3'-nucleotidase: TQ29_06505; 5'-nucleotidase: TQ29_00055; 5'-nucleotidase / UDP-sugar diphosphatase: TQ29_04440.
- Deoxyguanosine <=> Guanine. Deoxyguanosine + Orthophosphate <=> Guanine + 2-Deoxy-D-ribose 1-phosphate (R01969, EC 2.4.2.1). Catalysed by purine-nucleoside phosphorylase: TQ29_02495.
- Guanine => GMP. GMP + Diphosphate <=> Guanine + 5-Phospho-alpha-D-ribose 1-diphosphate (R01229, EC 2.4.2.22, 2.4.2.8). Catalysed by hypoxanthine phosphoribosyltransferase: TQ29_09040; xanthine phosphoribosyltransferase: TQ29_10545.
- dGMP <=> dGDP. ATP + dGMP <=> ADP + dGDP (R02090, EC 2.7.4.8). Catalysed by guanylate kinase: TQ29_08730.
- Cytosine => Uracil. Cytosine + H2O <=> Uracil + Ammonia (R00974, EC 3.5.4.1). Catalysed by cytosine/creatinine deaminase: TQ29_04140, TQ29_09695, TQ29_11480.
- Uracil => UMP. UMP + Diphosphate <=> Uracil + 5-Phospho-alpha-D-ribose 1-diphosphate (R00966, EC 2.4.2.9). Catalysed by uracil phosphoribosyltransferase: TQ29_04340.
- UMP => Uridine. UMP + H2O <=> Uridine + Orthophosphate (R00963, EC 3.1.3.5). Catalysed by 5'/3'-nucleotidase: TQ29_06505; 5'-nucleotidase / UDP-sugar diphosphatase: TQ29_04440.
- CMP => Cytidine. CMP + H2O <=> Cytidine + Orthophosphate (R00511, EC 3.1.3.5). Catalysed by 5'/3'-nucleotidase: TQ29_06505; 5'-nucleotidase / UDP-sugar diphosphatase: TQ29_04440.
- CMP <=> CDP. ATP + CMP <=> ADP + CDP (R00512, EC 2.7.4.25). Catalysed by CMP/dCMP kinase: TQ29_03745.
- Cytidine => Uridine. Cytidine + H2O <=> Uridine + Ammonia (R01878, EC 3.5.4.5). Catalysed by cytidine deaminase: TQ29_04320.
- dUMP => dUDP. ATP + dUMP <=> ADP + dUDP (R02098, EC 2.7.4.9). Catalysed by dTMP kinase: TQ29_11520.
- dUMP => Deoxyuridine. dUMP + H2O <=> Deoxyuridine + Orthophosphate (R02102, EC 3.1.3.5, 3.1.3.89). Catalysed by 5'/3'-nucleotidase: TQ29_06505; 5'-nucleotidase: TQ29_00055; 5'-nucleotidase / UDP-sugar diphosphatase: TQ29_04440.
- Deoxyuridine => dUMP. ATP + Deoxyuridine <=> ADP + dUMP (R02099, EC 2.7.1.21). Catalysed by thymidine kinase: TQ29_03355.
- dCMP => Deoxycytidine. dCMP + H2O <=> Deoxycytidine + Orthophosphate (R01664, EC 3.1.3.5, 3.1.3.89). Catalysed by 5'/3'-nucleotidase: TQ29_06505; 5'-nucleotidase: TQ29_00055; 5'-nucleotidase / UDP-sugar diphosphatase: TQ29_04440.
- dCMP <=> dCDP. ATP + dCMP <=> ADP + dCDP (R01665, EC 2.7.4.25). Catalysed by CMP/dCMP kinase: TQ29_03745.
- Deoxycytidine => Deoxyuridine. Deoxycytidine + H2O <=> Deoxyuridine + Ammonia (R02485, EC 3.5.4.5). Catalysed by cytidine deaminase: TQ29_04320.
- dCTP => dUTP. dCTP + H2O <=> dUTP + Ammonia (R02325, EC 3.5.4.13). Catalysed by dCTP deaminase: TQ29_07665.
- dTMP => Thymidine. dTMP + H2O <=> Thymidine + Orthophosphate (R01569, EC 3.1.3.5, 3.1.3.89). Catalysed by 5'/3'-nucleotidase: TQ29_06505; 5'-nucleotidase: TQ29_00055; 5'-nucleotidase / UDP-sugar diphosphatase: TQ29_04440.
- Thymidine => dTMP. ATP + Thymidine <=> ADP + dTMP (R01567, EC 2.7.1.21). Catalysed by thymidine kinase: TQ29_03355.
- Thymidine <=> Thymine. Thymidine + Orthophosphate <=> Thymine + 2-Deoxy-D-ribose 1-phosphate (R01570, EC 2.4.2.4). Catalysed by thymidine phosphorylase: TQ29_04325.
- dTTP => dTMP. dTTP + H2O <=> dTMP + Diphosphate (R11323, EC 3.6.1.9). Catalysed by nucleoside triphosphate diphosphatase: TQ29_08320.
- Adenosine <=> Adenine. Adenosine + Orthophosphate <=> Adenine + alpha-D-Ribose 1-phosphate (R01561, EC 2.4.2.1). Catalysed by purine-nucleoside phosphorylase: TQ29_02495; purine-nucleoside/S-methyl-5'-thioadenosine phosphorylase / adenosine deaminase: TQ29_03170.
- Xanthine => Xanthosine 5'-phosphate. Xanthosine 5'-phosphate + Diphosphate <=> Xanthine + 5-Phospho-alpha-D-ribose 1-diphosphate (R02142, EC 2.4.2.22, 2.4.2.8). Catalysed by hypoxanthine phosphoribosyltransferase: TQ29_09040; xanthine phosphoribosyltransferase: TQ29_10545.
- Xanthosine 5'-phosphate => Xanthosine. Xanthosine 5'-phosphate + H2O <=> Xanthosine + Orthophosphate (R02719, EC 3.1.3.5). Catalysed by 5'/3'-nucleotidase: TQ29_06505; 5'-nucleotidase / UDP-sugar diphosphatase: TQ29_04440.
- Xanthosine <=> Xanthine. Xanthosine + Orthophosphate <=> Xanthine + alpha-D-Ribose 1-phosphate (R02297, EC 2.4.2.1). Catalysed by purine-nucleoside phosphorylase: TQ29_02495.
- ATP => AMP. ATP + H2O <=> AMP + Diphosphate (R00087, EC 3.6.1.9). Catalysed by nucleoside triphosphate diphosphatase: TQ29_08320.
- GTP => GMP. GTP + H2O <=> GMP + Diphosphate (R00426, EC 3.6.1.9). Catalysed by nucleoside triphosphate diphosphatase: TQ29_08320.
- UTP => UMP. UTP + H2O <=> UMP + Diphosphate (R00662, EC 3.6.1.9). Catalysed by nucleoside triphosphate diphosphatase: TQ29_08320.
- CTP => CMP. CTP + H2O <=> CMP + Diphosphate (R00515, EC 3.6.1.9). Catalysed by nucleoside triphosphate diphosphatase: TQ29_08320.
- XTP => Xanthosine 5'-phosphate. XTP + H2O <=> Xanthosine 5'-phosphate + Diphosphate (R02720, EC 3.6.1.66). Catalysed by XTP/dITP diphosphohydrolase: TQ29_00225.
- dIDP <=> dITP. ATP + dIDP <=> ADP + dITP (R03530, EC 2.7.4.6). Catalysed by nucleoside-diphosphate kinase: ndk.
- dITP => 2'-Deoxyinosine 5'-phosphate. dITP + H2O <=> 2'-Deoxyinosine 5'-phosphate + Diphosphate (R03531, EC 3.6.1.66). Catalysed by XTP/dITP diphosphohydrolase: TQ29_00225.
- 2'-Deoxyinosine 5'-phosphate => Deoxyinosine. 2'-Deoxyinosine 5'-phosphate + H2O <=> Deoxyinosine + Orthophosphate (R12958, EC 3.1.3.5, 3.1.3.89). Catalysed by 5'/3'-nucleotidase: TQ29_06505; 5'-nucleotidase: TQ29_00055; 5'-nucleotidase / UDP-sugar diphosphatase: TQ29_04440.
- Deoxyinosine <=> Hypoxanthine. Deoxyinosine + Orthophosphate <=> Hypoxanthine + 2-Deoxy-D-ribose 1-phosphate (R02748, EC 2.4.2.1). Catalysed by purine-nucleoside phosphorylase: TQ29_02495.
- IDP <=> ITP. ATP + IDP <=> ADP + ITP (R00722, EC 2.7.4.6). Catalysed by nucleoside-diphosphate kinase: ndk.
- dAMP <=> dADP. ATP + dAMP <=> ADP + dADP (R01547, EC 2.7.4.3). Catalysed by adenylate kinase: TQ29_02040.
- dAMP => Deoxyadenosine. dAMP + H2O <=> Deoxyadenosine + Orthophosphate (R02088, EC 3.1.3.5, 3.1.3.89). Catalysed by 5'/3'-nucleotidase: TQ29_06505; 5'-nucleotidase: TQ29_00055; 5'-nucleotidase / UDP-sugar diphosphatase: TQ29_04440.
- Deoxyadenosine => Deoxyinosine. Deoxyadenosine + H2O <=> Deoxyinosine + Ammonia (R02556, EC 3.5.4.4). Catalysed by adenosine deaminase: TQ29_04335.
- Deoxyadenosine <=> Adenine. Deoxyadenosine + Orthophosphate <=> Adenine + 2-Deoxy-D-ribose 1-phosphate (R02557, EC 2.4.2.1). Catalysed by purine-nucleoside phosphorylase: TQ29_02495.

Name of this pathway: Nucleotide metabolism - Actibacterium sp. EMB200-NS6
KEGG pathway con01232
Class: Pathway map

## Modules complete in this genome
- Adenine ribonucleotide biosynthesis, IMP => ADP,ATP (M00049)
- Guanine ribonucleotide biosynthesis, IMP => GDP,GTP (M00050)
- Pyrimidine ribonucleotide biosynthesis, UMP => UDP/UTP,CDP/CTP (M00052)
- Guanine ribonucleotide degradation, GMP => Urate (M00959)
- Adenine ribonucleotide degradation, AMP => Urate (M00958)
